One subsystem of Gut microbiome atlas model msp_0150c, a genome-scale metabolic model of [Clostridium] methylpentosum (metagenomic species pangenome msp_0150c): 3 reactions.
The model file names no subsystems; reactions are grouped by the subsystem or pathway that their identifiers have in BiGG, VMH, KEGG or MetaCyc, so a group may be only a fragment of its pathway.

1. Tetrahydrofolate:L-glutamate gamma-ligase (ADP-forming), EC 6.3.2.17
   ATP + L-Glutamate + Tetrahydrofolate => ADP + Phosphate + H+ + THF-L-glutamate  (cytosol)

2. 7,8-dihydropteroate:L-glutamate ligase (ADP-forming), EC 6.3.2.12, 6.3.2.17
   ATP + L-Glutamate + Dihydropteroate => ADP + Phosphate + H+ + Dihydrofolate  (cytosol)

3. 2-Amino-4-hydroxy-6-(erythro-1,2,3-trihydroxypropyl), EC 3.1.3.1
   3 H2O + 7,8-Dihydroneopterin 3'-triphosphate => 3 Phosphate + 3 H+ + Dihydroneopterin  (cytosol)

Subsystem: Folate biosynthesis